One subsystem of AGORA2 Helicobacter pylori Hp H 18, a genome-scale metabolic model of Helicobacter pylori Hp H 18, version 2.01: 147 reactions and 33 genes.
Reactions are grouped by the subsystem they have in other AGORA2 strains.

- S-Adenosyl-L-homocysteine + H2O → Adenine + S-Ribosyl-L-homocysteine in the cytoplasm. S-adenosylhomocysteine nucleosidase (EC 3.2.2.9), no gene assigned.
- 14-methyl-hexa-decanoyl-ACP + CoA ⇌ acyl carrier protein + fa12coa,Anteiso-C17:0 CoA Anteisoheptadecanoyl-CoA in the cytoplasm. 14-methyl-hexa-decanoyl-ACP[acyl-carrier-protein] transferase (EC 2.3.1.180), encoded by AYS30_RS00990 or WP_001199012.1.
- 2-methylbutanoyl-CoA(4-) + acyl carrier protein ⇌ 2-methylbutanoyl-ACP,2-methylbutyryl-ACP + CoA in the cytoplasm. 2-methylbutanoyl-CoA[acyl-carrier-protein] transferase (EC 2.3.1.180), encoded by WP_001199012.1 or AYS30_RS00990.
- 12-methyl-tetra-decanoyl-ACP + CoA ⇌ acyl carrier protein + fa4coa,Anteiso-C15:0 CoA Anteisopentadecanoyl-CoA in the cytoplasm. 12-methyl-tetra-decanoyl-ACP[acyl-carrier-protein] transferase (EC 2.3.1.180), encoded by AYS30_RS00990 or WP_001199012.1.
- acyl carrier protein + isobutyryl-CoA(4-) ⇌ 2-methylpropionyl-ACP,isobutyryl-ACP + CoA in the cytoplasm. 2-methylpropionyl-CoA[acyl-carrier-protein] transferase (EC 2.3.1.180), encoded by AYS30_RS00990 or WP_001199012.1.
- 14-methyl-pentadecanoyl-ACP + CoA ⇌ acyl carrier protein + fa6coa,Iso-C16:0 CoA Isohexadecanoyl-CoA in the cytoplasm. 14-methyl-pentadecanoyl-ACP[acyl-carrier-protein] transferase (EC 2.3.1.180), encoded by AYS30_RS00990 or WP_001199012.1.
- 15-methyl-hexa-decanoyl-ACP + CoA ⇌ acyl carrier protein + fa11coa, Iso-C17:0 CoA Isoheptadecanoyl-CoA in the cytoplasm. 15-methyl-hexa-decanoyl-ACP[acyl-carrier-protein] transferase (EC 2.3.1.180), encoded by AYS30_RS00990 or WP_001199012.1.
- 13-methyl-tetra-decanoyl-ACP + CoA ⇌ acyl carrier protein + fa3coa,Iso-C15:0 CoA Isopentadecanoyl-CoA in the cytoplasm. 13-methyl-tetra-decanoyl-ACP[acyl-carrier-protein] transferase (EC 2.3.1.180), encoded by AYS30_RS00990 or WP_001199012.1.
- 12-methyl-tridecanoyl-ACP + CoA ⇌ acyl carrier protein + fa1coa,Iso-C14:0 CoA Isotetradecanoyl-CoA in the cytoplasm. 12-methyl-tridecanoyl-ACP[acyl-carrier-protein] transferase (EC 2.3.1.180), encoded by AYS30_RS00990 or WP_001199012.1.
- acyl carrier protein + Isovaleryl-CoA ⇌ 3-methylbutanoyl-ACP,isovaleryl-ACP + CoA in the cytoplasm. 3-methylbutanoyl-CoA[acyl-carrier-protein] transferase (EC 2.3.1.180), encoded by WP_001199012.1 or AYS30_RS00990.
- acyl carrier protein + Malonyl-CoA → CoA + Malonyl-[acyl-carrier protein] in the cytoplasm. Malonyl CoAacyl carrier protein S malonyltransferase, encoded by WP_001199012.1 or AYS30_RS00990.
- CoA + Palmitoyl-ACP (n-C16:0ACP) ⇌ acyl carrier protein + Palmitoyl-CoA (n-C16:0CoA) in the cytoplasm. hexadecanoyl-ACP[acyl-carrier-protein] transferase (EC 2.3.1.180), encoded by WP_001199012.1 or AYS30_RS00990.
- CoA + Octadecanoyl-ACP (n-C18:0ACP) ⇌ acyl carrier protein + Stearoyl-CoA (n-C18:0CoA) in the cytoplasm. stearyl-ACP[acyl-carrier-protein] transferase (EC 2.3.1.180), encoded by WP_001199012.1 or AYS30_RS00990.
- CoA + Myristoyl-ACP (n-C14:0ACP) ⇌ acyl carrier protein + Tetradecanoyl-CoA (n-C14:0CoA) in the cytoplasm. tetradecanoyl-ACP[acyl-carrier-protein] transferase (EC 2.3.1.180), encoded by AYS30_RS00990 or WP_001199012.1.
- 1-tetradecanoyl-sn-glycerol 3-phosphate + Tetradecanoyl-CoA (n-C14:0CoA) → CoA + 1,2-ditetradecanoyl-sn-glycerol 3-phosphate in the cytoplasm. myristoyl-1-acylglycerol-3-phosphate O-acyltransferase (EC 2.3.1.51), encoded by AYS30_RS07620 or WP_000841245.1.
- CTP + H+ + 1,2-ditetradecanoyl-sn-glycerol 3-phosphate → CDP-1,2-ditetradecanoylglycerol + Diphosphate in the cytoplasm. CDP-diacylglycerol synthetase (n-C14:0) (EC 2.7.7.41), encoded by AYS30_RS01590 or WP_000656952.1.
- CDP-1,2-ditetradecanoylglycerol + H2O → CMP + 2 H+ + 1,2-ditetradecanoyl-sn-glycerol 3-phosphate in the cytoplasm. CDP-Diacylglycerol pyrophostatase (n-C14:0) (EC 3.6.1.26), encoded by AYS30_RS05275.
- CDP-1,2-ditetradecanoylglycerol + Glycerol 3-phosphate → CMP + H+ + Phosphatidylglycerophosphate (ditetradecanoyl, n-C14:0) in the cytoplasm. Phosphatidylglycerol synthase (n-C14:0) (EC 2.7.8.5), encoded by WP_001892128.1 or AYS30_RS02650.
- H2O + Phosphatidylglycerophosphate (ditetradecanoyl, n-C14:0) → Phosphatidylglycerol (ditetradecanoyl, n-C14:0) + phosphate in the cytoplasm. phosphatidylglycerol phosphate phosphatase (n-C14:0) (EC 3.1.3.27), encoded by AYS30_RS04615 or WP_000357235.1.
- 2 Phosphatidylglycerol (ditetradecanoyl, n-C14:0) ⇌ cardiolipin (tetratetradecanoyl, n-C14:0) + Glycerol in the cytoplasm. myristoyl-cardiolipin synthase (EC 2.7.8.-), encoded by AYS30_RS01465.
- 2 Phosphatidylglycerol (dihexadecanoyl, n-C16:0) ⇌ cardiolipin (tetrahexadecanoyl, n-C16:0) + Glycerol in the cytoplasm. palmitoyl-cardiolipin synthase (EC 2.7.8.-), encoded by AYS30_RS01465.
- 2 Phosphatidylglycerol (dioctadecanoyl, n-C18:0) ⇌ cardiolipin (tetraoctadecanoyl, n-C18:0) + Glycerol in the cytoplasm. stearoyl-cardiolipin synthase (EC 2.7.8.-), encoded by AYS30_RS01465.
- 2 Phosphatidylglycerol (12-methyl-tetradecanoyl, anteiso-C15) ⇌ cardiolipin (12-methyl-tetradecanoyl, anteiso-C15) + Glycerol in the cytoplasm. anteisopentadecanoyl-cardiolipin synthase (EC 2.7.8.-), encoded by AYS30_RS01465.
- 2 Phosphatidylglycerol (14-methyl-hexadecanoyl, anteiso-C17) ⇌ cardiolipin (14-methyl-hexadecanoyl, anteiso-C17) + Glycerol in the cytoplasm. anteisoheptadecanoyl-cardiolipin synthase (EC 2.7.8.-), encoded by AYS30_RS01465.
- 2 Phosphatidylglycerol (12-methyltridecanoyl, iso-C14) ⇌ cardiolipin (12-methyl-tridecanoyl, iso-C14) + Glycerol in the cytoplasm. isotetradecanoyl-cardiolipin synthase (EC 2.7.8.-), encoded by AYS30_RS01465.
- 2 Phosphatidylglycerol (13-methyltetradecanoyl, iso-C15) ⇌ cardiolipin (13-methyl-tetradecanoyl, iso-C15) + Glycerol in the cytoplasm. isopentadecanoyl-cardiolipin synthase (EC 2.7.8.-), encoded by AYS30_RS01465.
- 2 Phosphatidylglycerol (14-methylpentadecanoyl, iso-C16) ⇌ cardiolipin (14-methyl-pentadecanoyl, iso-C16) + Glycerol in the cytoplasm. isohexadecanoyl-cardiolipin synthase (EC 2.7.8.-), encoded by AYS30_RS01465.
- 2 Phosphatidylglycerol (15-methyl-hexadecanoyl, iso-C17) ⇌ cardiolipin (15-methyl-hexadecanoyl, iso-C17) + Glycerol in the cytoplasm. isoheptadecanoyl-cardiolipin synthase (EC 2.7.8.-), encoded by AYS30_RS01465.
- CDP-1,2-ditetradecanoylglycerol + L-serine → CMP + H+ + phosphatidylserine (ditetradecanoyl, n-C14:0) in the cytoplasm. Phosphatidylserine syntase (n-C14:0) (EC 2.7.8.8), encoded by WP_001122196.1 or AYS30_RS02380.
- H+ + phosphatidylserine (ditetradecanoyl, n-C14:0) → CO2 + phosphatidylethanolamine (ditetradecanoyl, n-C14:0) in the cytoplasm. Phosphatidylserine decarboxylase (n-C14:0) (EC 4.1.1.65), encoded by WP_000226188.1.
- 1-octadecanoyl-sn-glycerol 3-phosphate + Stearoyl-CoA (n-C18:0CoA) → CoA + 1,2-dioctadecanoyl-sn-glycerol 3-phosphate in the cytoplasm. stearoyl-1-acylglycerol-3-phosphate O-acyltransferase (EC 2.3.1.51), encoded by WP_000841245.1 or AYS30_RS07620.
- CTP + H+ + 1,2-dioctadecanoyl-sn-glycerol 3-phosphate → CDP-1,2-dioctadecanoylglycerol + Diphosphate in the cytoplasm. CDP-diacylglycerol synthetase (n-C18:0) (EC 2.7.7.41), encoded by WP_000656952.1 or AYS30_RS01590.
- CDP-1,2-dioctadecanoylglycerol + H2O → CMP + 2 H+ + 1,2-dioctadecanoyl-sn-glycerol 3-phosphate in the cytoplasm. CDP-Diacylglycerol pyrophostatase (n-C18:0) (EC 3.6.1.26), encoded by AYS30_RS05275.
- CDP-1,2-dioctadecanoylglycerol + Glycerol 3-phosphate → CMP + H+ + Phosphatidylglycerophosphate (dioctadecanoyl, n-C18:0) in the cytoplasm. Phosphatidylglycerol synthase (n-C18:0) (EC 2.7.8.5), encoded by AYS30_RS02650 or WP_001892128.1.
- H2O + Phosphatidylglycerophosphate (dioctadecanoyl, n-C18:0) → Phosphatidylglycerol (dioctadecanoyl, n-C18:0) + phosphate in the cytoplasm. phosphatidylglycerol phosphate phosphatase (n-C18:0) (EC 3.1.3.27), encoded by AYS30_RS04615 or WP_000357235.1.
- CDP-1,2-dioctadecanoylglycerol + L-serine → CMP + H+ + phosphatidylserine (dioctadecanoyl, n-C18:0) in the cytoplasm. Phosphatidylserine syntase (n-C18:0) (EC 2.7.8.8), encoded by WP_001122196.1 or AYS30_RS02380.
- H+ + phosphatidylserine (dioctadecanoyl, n-C18:0) → CO2 + phosphatidylethanolamine (dioctadecanoyl, n-C18:0) in the cytoplasm. Phosphatidylserine decarboxylase (n-C18:0) (EC 4.1.1.65), encoded by WP_000226188.1.
- 1-hexadecanoyl-sn-glycerol 3-phosphate + Palmitoyl-CoA (n-C16:0CoA) → CoA + 1,2-dihexadecanoyl-sn-glycerol 3-phosphate in the cytoplasm. palmitoyl-1-acylglycerol-3-phosphate O-acyltransferase (EC 2.3.1.51), encoded by WP_000841245.1 or AYS30_RS07620.
- CTP + H+ + 1,2-dihexadecanoyl-sn-glycerol 3-phosphate → CDP-1,2-dihexadecanoylglycerol + Diphosphate in the cytoplasm. CDP-diacylglycerol synthetase (n-C16:0) (EC 2.7.7.41), encoded by AYS30_RS01590 or WP_000656952.1.
- CDP-1,2-dihexadecanoylglycerol + H2O → CMP + 2 H+ + 1,2-dihexadecanoyl-sn-glycerol 3-phosphate in the cytoplasm. CDP-Diacylglycerol pyrophostatase (n-C16:0) (EC 3.6.1.26), encoded by AYS30_RS05275.
- CDP-1,2-dihexadecanoylglycerol + Glycerol 3-phosphate → CMP + H+ + Phosphatidylglycerophosphate (dihexadecanoyl, n-C16:0) in the cytoplasm. Phosphatidylglycerol synthase (n-C16:0) (EC 2.7.8.5), encoded by WP_001892128.1 or AYS30_RS02650.
- H2O + Phosphatidylglycerophosphate (dihexadecanoyl, n-C16:0) → Phosphatidylglycerol (dihexadecanoyl, n-C16:0) + phosphate in the cytoplasm. phosphatidylglycerol phosphate phosphatase (n-C16:0) (EC 3.1.3.27), encoded by WP_000357235.1 or AYS30_RS04615.
- CDP-1,2-dihexadecanoylglycerol + L-serine → CMP + H+ + phosphatidylserine (dihexadecanoyl, n-C16:0) in the cytoplasm. Phosphatidylserine syntase (n-C16:0) (EC 2.7.8.8), encoded by AYS30_RS02380 or WP_001122196.1.
- H+ + phosphatidylserine (dihexadecanoyl, n-C16:0) → CO2 + phosphatidylethanolamine (dihexadecanoyl, n-C16:0) in the cytoplasm. Phosphatidylserine decarboxylase (n-C16:0) (EC 4.1.1.65), encoded by WP_000226188.1.
- 1-isotetradecanoyl-sn-glycerol 3-phosphate (12-methyl-tridecanoyl, iso-C14) + fa1coa,Iso-C14:0 CoA Isotetradecanoyl-CoA → CoA + H+ + 1,2-diisotetradecanoyl-sn-glycerol 3-phosphate (12-methyl-tridecanoyl, iso-C14) in the cytoplasm. isotetradecanoyl-1-acylglycerol-3-phosphate O-acyltransferase (EC 2.3.1.51), encoded by WP_000841245.1 or AYS30_RS07620.
- CTP + H+ + 1,2-diisotetradecanoyl-sn-glycerol 3-phosphate (12-methyl-tridecanoyl, iso-C14) → CDP-1,2-diisotetradecanoylglycerol (12-methyl-tridecanoyl, iso-C14) + Diphosphate in the cytoplasm. isotetradecanoyl-phosphatidate cytidylyltransferase (EC 2.7.7.41), encoded by AYS30_RS01590 or WP_000656952.1.
- CDP-1,2-diisotetradecanoylglycerol (12-methyl-tridecanoyl, iso-C14) + Glycerol 3-phosphate → CMP + H+ + Phosphatidylglycerophosphate (12-methyltridecanoyl, iso-C14) in the cytoplasm. isotetradecanoyl-CDPdiacylglycerolsn-glycerol-3-phosphate 3-phosphatidyltransferase (EC 2.7.8.5), encoded by WP_001892128.1 or AYS30_RS02650.
- H2O + Phosphatidylglycerophosphate (12-methyltridecanoyl, iso-C14) → Phosphatidylglycerol (12-methyltridecanoyl, iso-C14) + phosphate in the cytoplasm. isotetradecanoyl-Phosphatidylglycerophosphate phosphohydrolase (EC 3.1.3.27), encoded by WP_000357235.1 or AYS30_RS04615.
- CDP-1,2-diisotetradecanoylglycerol (12-methyl-tridecanoyl, iso-C14) + L-serine → CMP + H+ + Phosphatidylserine (12-methyl-tridecanoyl, iso-C14) in the cytoplasm. isotetradecanoyl-CDPdiacylglycerol-serine O-phosphatidyltransferase (EC 2.7.8.8), encoded by WP_001122196.1 or AYS30_RS02380.
- H+ + Phosphatidylserine (12-methyl-tridecanoyl, iso-C14) → CO2 + Phosphatidylethanolamine (12-methyl-tridecanoyl, iso-C14) in the cytoplasm. isotetradecanoyl-phosphatidylserine decarboxylase (EC 4.1.1.65), encoded by WP_000226188.1.
- Glycerol 3-phosphate + H+ + fa1coa,Iso-C14:0 CoA Isotetradecanoyl-CoA → 1-isotetradecanoyl-sn-glycerol 3-phosphate (12-methyl-tridecanoyl, iso-C14) + CoA in the cytoplasm. isotetradecanoyl-glycerol-3-phosphate O-acyltransferase (EC 2.3.1.15), encoded by WP_001892532.1 or (AYS30_RS08150 and AYS30_RS01520).
- 1-isopentadecanoyl-sn-glycerol 3-phosphate (13-methyl-tetradecanoyl, iso-C15) + fa3coa,Iso-C15:0 CoA Isopentadecanoyl-CoA → CoA + H+ + 1,2-diisopentadecanoyl-sn-glycerol 3-phosphate (13-methyl-tetradecanoyl, iso-C15) in the cytoplasm. isopentadecanoyl-1-acylglycerol-3-phosphate O-acyltransferase (EC 2.3.1.51), encoded by WP_000841245.1 or AYS30_RS07620.
- CTP + H+ + 1,2-diisopentadecanoyl-sn-glycerol 3-phosphate (13-methyl-tetradecanoyl, iso-C15) → CDP-1,2-diisopentadecanoylglycerol (13-methyl-tetradecanoyl, iso-C15) + Diphosphate in the cytoplasm. isopentadecanoyl-phosphatidate cytidylyltransferase (EC 2.7.7.41), encoded by AYS30_RS01590 or WP_000656952.1.
- CDP-1,2-diisopentadecanoylglycerol (13-methyl-tetradecanoyl, iso-C15) + Glycerol 3-phosphate → CMP + H+ + Phosphatidylglycerophosphate (13-methyltetradecanoyl, iso-C15) in the cytoplasm. isopentadecanoyl-CDPdiacylglycerolsn-glycerol-3-phosphate 3-phosphatidyltransferase (EC 2.7.8.5), encoded by WP_001892128.1 or AYS30_RS02650.
- H2O + Phosphatidylglycerophosphate (13-methyltetradecanoyl, iso-C15) → Phosphatidylglycerol (13-methyltetradecanoyl, iso-C15) + phosphate in the cytoplasm. isopentadecanoyl-Phosphatidylglycerophosphate phosphohydrolase (EC 3.1.3.27), encoded by WP_000357235.1 or AYS30_RS04615.
- CDP-1,2-diisopentadecanoylglycerol (13-methyl-tetradecanoyl, iso-C15) + L-serine → CMP + H+ + Phosphatidylserine (13-methyl-tetradecanoyl, iso-C15) in the cytoplasm. isopentadecanoyl-CDPdiacylglycerol-serine O-phosphatidyltransferase (EC 2.7.8.8), encoded by AYS30_RS02380 or WP_001122196.1.
- H+ + Phosphatidylserine (13-methyl-tetradecanoyl, iso-C15) → CO2 + Phosphatidylethanolamine (13-methyl-tetradecanoyl, iso-C15) in the cytoplasm. isopentadecanoyl-phosphatidylserine decarboxylase (EC 4.1.1.65), encoded by WP_000226188.1.
- Glycerol 3-phosphate + H+ + fa3coa,Iso-C15:0 CoA Isopentadecanoyl-CoA → 1-isopentadecanoyl-sn-glycerol 3-phosphate (13-methyl-tetradecanoyl, iso-C15) + CoA in the cytoplasm. isopentadecanoyl-glycerol-3-phosphate O-acyltransferase (EC 2.3.1.15), encoded by WP_001892532.1 or (AYS30_RS01520 and AYS30_RS08150).
- 1-isoheptadecanoyl-sn-glycerol 3-phosphate (15-methyl-hexadecanoyl, iso-C17) + fa11coa, Iso-C17:0 CoA Isoheptadecanoyl-CoA → CoA + 1,2-diisoheptadecanoyl-sn-glycerol 3-phosphate (15-methyl-hexadecanoyl, iso-C17) in the cytoplasm. isoheptadecanoyl-1-acylglycerol-3-phosphate O-acyltransferase (EC 2.3.1.51), encoded by WP_000841245.1 or AYS30_RS07620.
- CTP + H+ + 1,2-diisoheptadecanoyl-sn-glycerol 3-phosphate (15-methyl-hexadecanoyl, iso-C17) → CDP-1,2-diisoheptadecanoylglycerol (15-methyl-hexadecanoyl, iso-C17) + Diphosphate in the cytoplasm. isoheptadecanoyl-phosphatidate cytidylyltransferase (EC 2.7.7.41), encoded by WP_000656952.1 or AYS30_RS01590.
- CDP-1,2-diisoheptadecanoylglycerol (15-methyl-hexadecanoyl, iso-C17) + Glycerol 3-phosphate → CMP + H+ + Phosphatidylglycerophosphate (15-methyl-hexadecanoyl, iso-C17) in the cytoplasm. isoheptadecanoyl-CDPdiacylglycerolsn-glycerol-3-phosphate 3-phosphatidyltransferase (EC 2.7.8.5), encoded by AYS30_RS02650 or WP_001892128.1.
- H2O + Phosphatidylglycerophosphate (15-methyl-hexadecanoyl, iso-C17) → Phosphatidylglycerol (15-methyl-hexadecanoyl, iso-C17) + phosphate in the cytoplasm. isoheptadecanoyl-Phosphatidylglycerophosphate phosphohydrolase (EC 3.1.3.27), encoded by AYS30_RS04615 or WP_000357235.1.
- CDP-1,2-diisoheptadecanoylglycerol (15-methyl-hexadecanoyl, iso-C17) + L-serine → CMP + H+ + Phosphatidylserine (15-methyl-hexadecanoyl, iso-C17) in the cytoplasm. isoheptadecanoyl-CDPdiacylglycerol-serine O-phosphatidyltransferase (EC 2.7.8.8), encoded by AYS30_RS02380 or WP_001122196.1.
- H+ + Phosphatidylserine (15-methyl-hexadecanoyl, iso-C17) → CO2 + Phosphatidylethanolamine (15-methyl-hexadecanoyl, iso-C17) in the cytoplasm. isoheptadecanoyl-phosphatidylserine decarboxylase (EC 4.1.1.65), encoded by WP_000226188.1.
- Glycerol 3-phosphate + fa11coa, Iso-C17:0 CoA Isoheptadecanoyl-CoA → 1-isoheptadecanoyl-sn-glycerol 3-phosphate (15-methyl-hexadecanoyl, iso-C17) + CoA in the cytoplasm. isoheptadecanoyl-glycerol-3-phosphate O-acyltransferase (EC 2.3.1.15), encoded by WP_001892532.1 or (AYS30_RS01520 and AYS30_RS08150).
- 1-isohexadecanoyl-sn-glycerol 3-phosphate (14-methyl-pentadecanoyl, iso-C16) + fa6coa,Iso-C16:0 CoA Isohexadecanoyl-CoA → CoA + H+ + 1,2-diisohexadecanoyl-sn-glycerol 3-phosphate (14-methyl-pentadecanoyl, iso-C16) in the cytoplasm. isohexadecanoyl-1-acylglycerol-3-phosphate O-acyltransferase (EC 2.3.1.51), encoded by AYS30_RS07620 or WP_000841245.1.
- CTP + H+ + 1,2-diisohexadecanoyl-sn-glycerol 3-phosphate (14-methyl-pentadecanoyl, iso-C16) → CDP-1,2-diisohexadecanoylglycerol (14-methyl-pentadecanoyl, iso-C16) + Diphosphate in the cytoplasm. isohexadecanoyl-phosphatidate cytidylyltransferase (EC 2.7.7.41), encoded by AYS30_RS01590 or WP_000656952.1.
- CDP-1,2-diisohexadecanoylglycerol (14-methyl-pentadecanoyl, iso-C16) + Glycerol 3-phosphate → CMP + H+ + Phosphatidylglycerophosphate (14-methylpentadecanoyl, iso-C16) in the cytoplasm. isohexadecanoyl-CDPdiacylglycerolsn-glycerol-3-phosphate 3-phosphatidyltransferase (EC 2.7.8.5), encoded by WP_001892128.1 or AYS30_RS02650.
- H2O + Phosphatidylglycerophosphate (14-methylpentadecanoyl, iso-C16) → Phosphatidylglycerol (14-methylpentadecanoyl, iso-C16) + phosphate in the cytoplasm. isohexadecanoyl-Phosphatidylglycerophosphate phosphohydrolase (EC 3.1.3.27), encoded by AYS30_RS04615 or WP_000357235.1.
- CDP-1,2-diisohexadecanoylglycerol (14-methyl-pentadecanoyl, iso-C16) + L-serine → CMP + H+ + Phosphatidylserine (14-methyl-pentadecanoyl, iso-C16) in the cytoplasm. isohexadecanoyl-CDPdiacylglycerol-serine O-phosphatidyltransferase (EC 2.7.8.8), encoded by WP_001122196.1 or AYS30_RS02380.
- H+ + Phosphatidylserine (14-methyl-pentadecanoyl, iso-C16) → CO2 + Phosphatidylethanolamine (14-methyl-pentadecanoyl, iso-C16) in the cytoplasm. isohexadecanoyl-phosphatidylserine decarboxylase (EC 4.1.1.65), encoded by WP_000226188.1.
- Glycerol 3-phosphate + H+ + fa6coa,Iso-C16:0 CoA Isohexadecanoyl-CoA → 1-isohexadecanoyl-sn-glycerol 3-phosphate (14-methyl-pentadecanoyl, iso-C16) + CoA in the cytoplasm. isohexadecanoyl-glycerol-3-phosphate O-acyltransferase (EC 2.3.1.15), encoded by WP_001892532.1 or (AYS30_RS01520 and AYS30_RS08150).
- 1-anteisopentadecanoyl-sn-glycerol 3-phosphate (12-methyl-tetradecanoyl, anteiso-C15) + fa4coa,Anteiso-C15:0 CoA Anteisopentadecanoyl-CoA → CoA + H+ + 1,2-dianteisopentadecanoyl-sn-glycerol 3-phosphate (12-methyl-tetradecanoyl, anteiso-C15) in the cytoplasm. anteisopentadecanoyl-1-acylglycerol-3-phosphate O-acyltransferase (EC 2.3.1.51), encoded by WP_000841245.1 or AYS30_RS07620.
- CTP + H+ + 1,2-dianteisopentadecanoyl-sn-glycerol 3-phosphate (12-methyl-tetradecanoyl, anteiso-C15) → CDP-1,2-dianteisopentadecanoylglycerol (12-methyl-tetradecanoyl, anteiso-C15) + Diphosphate in the cytoplasm. anteisopentadecanoyl-phosphatidate cytidylyltransferase (EC 2.7.7.41), encoded by WP_000656952.1 or AYS30_RS01590.
- CDP-1,2-dianteisopentadecanoylglycerol (12-methyl-tetradecanoyl, anteiso-C15) + Glycerol 3-phosphate → CMP + H+ + Phosphatidylglycerophosphate (12-methyl-tetradecanoyl, anteiso-C15) in the cytoplasm. anteisopentadecanoyl-CDPdiacylglycerolsn-glycerol-3-phosphate 3-phosphatidyltransferase (EC 2.7.8.5), encoded by AYS30_RS02650 or WP_001892128.1.
- H2O + Phosphatidylglycerophosphate (12-methyl-tetradecanoyl, anteiso-C15) → Phosphatidylglycerol (12-methyl-tetradecanoyl, anteiso-C15) + phosphate in the cytoplasm. anteisopentadecanoyl-Phosphatidylglycerophosphate phosphohydrolase (EC 3.1.3.27), encoded by WP_000357235.1 or AYS30_RS04615.
- CDP-1,2-dianteisopentadecanoylglycerol (12-methyl-tetradecanoyl, anteiso-C15) + L-serine → CMP + H+ + Phosphatidylserine (12-methyl-tetradecanoyl, anteiso-C15) in the cytoplasm. anteisopentadecanoyl-CDPdiacylglycerol-serine O-phosphatidyltransferase (EC 2.7.8.8), encoded by WP_001122196.1 or AYS30_RS02380.
- H+ + Phosphatidylserine (12-methyl-tetradecanoyl, anteiso-C15) → CO2 + Phosphatidylethanolamine (12-methyl-tetradecanoyl, anteiso-C15) in the cytoplasm. anteisopentadecanoyl-phosphatidylserine decarboxylase (EC 4.1.1.65), encoded by WP_000226188.1.
- fa4coa,Anteiso-C15:0 CoA Anteisopentadecanoyl-CoA + Glycerol 3-phosphate + H+ → 1-anteisopentadecanoyl-sn-glycerol 3-phosphate (12-methyl-tetradecanoyl, anteiso-C15) + CoA in the cytoplasm. anteisopentadecanoyl-glycerol-3-phosphate O-acyltransferase (EC 2.3.1.15), encoded by WP_001892532.1 or (AYS30_RS08150 and AYS30_RS01520).
- 1-anteisoheptadecanoyl-sn-glycerol 3-phosphate (14-methyl-hexadecanoyl, anteiso-C17) + fa12coa,Anteiso-C17:0 CoA Anteisoheptadecanoyl-CoA → CoA + 1,2-dianteisoheptadecanoyl-sn-glycerol 3-phosphate (14-methyl-hexadecanoyl, anteiso-C17) in the cytoplasm. anteisoheptadecanoyl-1-acylglycerol-3-phosphate O-acyltransferase (EC 2.3.1.51), encoded by WP_000841245.1 or AYS30_RS07620.
- CTP + H+ + 1,2-dianteisoheptadecanoyl-sn-glycerol 3-phosphate (14-methyl-hexadecanoyl, anteiso-C17) → CDP-1,2-dianteisoheptadecanoylglycerol (14-methyl-hexadecanoyl, anteiso-C17) + Diphosphate in the cytoplasm. anteisoheptadecanoyl-phosphatidate cytidylyltransferase (EC 2.7.7.41), encoded by AYS30_RS01590 or WP_000656952.1.
- CDP-1,2-dianteisoheptadecanoylglycerol (14-methyl-hexadecanoyl, anteiso-C17) + Glycerol 3-phosphate → CMP + H+ + Phosphatidylglycerophosphate (14-methyl-hexadecanoyl, anteiso-C17) in the cytoplasm. anteisoheptadecanoyl-CDPdiacylglycerolsn-glycerol-3-phosphate 3-phosphatidyltransferase (EC 2.7.8.5), encoded by WP_001892128.1 or AYS30_RS02650.
- H2O + Phosphatidylglycerophosphate (14-methyl-hexadecanoyl, anteiso-C17) → Phosphatidylglycerol (14-methyl-hexadecanoyl, anteiso-C17) + phosphate in the cytoplasm. anteisoheptadecanoyl-Phosphatidylglycerophosphate phosphohydrolase (EC 3.1.3.27), encoded by AYS30_RS04615 or WP_000357235.1.
- CDP-1,2-dianteisoheptadecanoylglycerol (14-methyl-hexadecanoyl, anteiso-C17) + L-serine → CMP + H+ + Phosphatidylserine (14-methyl-hexadecanoyl, anteiso-C17) in the cytoplasm. anteisoheptadecanoyl-CDPdiacylglycerol-serine O-phosphatidyltransferase (EC 2.7.8.8), encoded by AYS30_RS02380 or WP_001122196.1.
- H+ + Phosphatidylserine (14-methyl-hexadecanoyl, anteiso-C17) → CO2 + Phosphatidylethanolamine (14-methyl-hexadecanoyl, anteiso-C17) in the cytoplasm. anteisoheptadecanoyl-phosphatidylserine decarboxylase (EC 4.1.1.65), encoded by WP_000226188.1.
- fa12coa,Anteiso-C17:0 CoA Anteisoheptadecanoyl-CoA + Glycerol 3-phosphate → 1-anteisoheptadecanoyl-sn-glycerol 3-phosphate (14-methyl-hexadecanoyl, anteiso-C17) + CoA in the cytoplasm. anteisoheptadecanoyl-glycerol-3-phosphate O-acyltransferase (EC 2.3.1.15), encoded by WP_001892532.1 or (AYS30_RS08150 and AYS30_RS01520).
- N-Acyl-L-amino acid + H2O ⇌ R total + H+ + L-2-Amino acid in the cytoplasm. N-Acyl-L-amino-acid amidohydrolase, encoded by WP_000992398.1.
- Choline + NADP+ ⇌ betaine aldehyde + H+ + NADPH in the cytoplasm. Choline dehydrogenase (NADP), encoded by AYS30_RS03500 or AYS30_RS08320.
- 1,2-Diacyl-sn-glycerol (didodecanoyl, n-C12:0) + ATP → ADP + H+ + 1,2-didodecanoyl-sn-glycerol 3-phosphate in the cytoplasm. diacylglycerol kinase (n-C12:0) (EC 2.7.1.107), encoded by WP_001279224.1 or AYS30_RS04365.
- CTP + H+ + 1,2-didodecanoyl-sn-glycerol 3-phosphate → CDP-1,2-didodecanoylglycerol + Diphosphate in the cytoplasm. CDP-diacylglycerol synthetase (n-C12:0) (EC 2.7.7.41), encoded by AYS30_RS01590 or WP_000656952.1.
- CDP-1,2-didodecanoylglycerol + H2O → CMP + 2 H+ + 1,2-didodecanoyl-sn-glycerol 3-phosphate in the cytoplasm. CDP-Diacylglycerol pyrophostatase (n-C12:0) (EC 3.6.1.26), encoded by AYS30_RS05275.
- CDP-1,2-didodecanoylglycerol + Glycerol 3-phosphate → CMP + H+ + Phosphatidylglycerophosphate (didodecanoyl, n-C12:0) in the cytoplasm. Phosphatidylglycerol synthase (n-C12:0) (EC 2.7.8.5), encoded by WP_001892128.1 or AYS30_RS02650.
- H2O + Phosphatidylglycerophosphate (didodecanoyl, n-C12:0) → Phosphatidylglycerol (didodecanoyl, n-C12:0) + phosphate in the cytoplasm. phosphatidylglycerol phosphate phosphatase (n-C14:0) (EC 3.1.3.27), encoded by WP_000357235.1 or AYS30_RS04615.
- CDP-1,2-didodecanoylglycerol + L-serine → CMP + H+ + phosphatidylserine (didodecanoyl, n-C12:0) in the cytoplasm. Phosphatidylserine syntase (n-C12:0) (EC 2.7.8.8), encoded by WP_001122196.1 or AYS30_RS02380.
- H+ + phosphatidylserine (didodecanoyl, n-C12:0) → CO2 + phosphatidylethanolamine (didodecanoyl, n-C12:0) in the cytoplasm. Phosphatidylserine decarboxylase (n-C12:0) (EC 4.1.1.65), encoded by WP_000226188.1.
- 1,2-Diacyl-sn-glycerol (ditetradecanoyl, n-C14:0) + ATP → ADP + H+ + 1,2-ditetradecanoyl-sn-glycerol 3-phosphate in the cytoplasm. diacylglycerol kinase (n-C14:0) (EC 2.7.1.107), encoded by WP_001279224.1 or AYS30_RS04365.
- 1,2-Diacyl-sn-glycerol (ditetradec-7-enoyl, n-C14:1) + ATP → ADP + H+ + 1,2-ditetradec-7-enoyl-sn-glycerol 3-phosphate in the cytoplasm. diacylglycerol kinase (n-C14:1) (EC 2.7.1.107), encoded by AYS30_RS04365 or WP_001279224.1.
- CTP + H+ + 1,2-ditetradec-7-enoyl-sn-glycerol 3-phosphate → CDP-1,2-ditetradec-7-enoylglycerol + Diphosphate in the cytoplasm. CDP-diacylglycerol synthetase (n-C14:1) (EC 2.7.7.41), encoded by WP_000656952.1 or AYS30_RS01590.
- CDP-1,2-ditetradec-7-enoylglycerol + H2O → CMP + 2 H+ + 1,2-ditetradec-7-enoyl-sn-glycerol 3-phosphate in the cytoplasm. CDP-Diacylglycerol pyrophostatase (n-C14:1) (EC 3.6.1.26), encoded by AYS30_RS05275.
- CDP-1,2-ditetradec-7-enoylglycerol + Glycerol 3-phosphate → CMP + H+ + Phosphatidylglycerophosphate (ditetradec-7-enoyl, n-C14:1) in the cytoplasm. Phosphatidylglycerol synthase (n-C14:1) (EC 2.7.8.5), encoded by WP_001892128.1 or AYS30_RS02650.
- H2O + Phosphatidylglycerophosphate (ditetradec-7-enoyl, n-C14:1) → Phosphatidylglycerol (ditetradec-7-enoyl, n-C14:1) + phosphate in the cytoplasm. phosphatidylglycerol phosphate phosphatase (n-C14:1) (EC 3.1.3.27), encoded by AYS30_RS04615 or WP_000357235.1.
- CDP-1,2-ditetradec-7-enoylglycerol + L-serine → CMP + H+ + phosphatidylserine (ditetradec-7-enoyl, n-C14:1) in the cytoplasm. Phosphatidylserine syntase (n-C14:1) (EC 2.7.8.8), encoded by AYS30_RS02380 or WP_001122196.1.
- H+ + phosphatidylserine (ditetradec-7-enoyl, n-C14:1) → CO2 + phosphatidylethanolamine (ditetradec-7-enoyl, n-C14:1) in the cytoplasm. Phosphatidylserine decarboxylase (n-C14:1) (EC 4.1.1.65), encoded by WP_000226188.1.
- 1,2-Diacyl-sn-glycerol (dihexadecanoyl, n-C16:0) + ATP → ADP + H+ + 1,2-dihexadecanoyl-sn-glycerol 3-phosphate in the cytoplasm. diacylglycerol kinase (n-C16:0) (EC 2.7.1.107), encoded by WP_001279224.1 or AYS30_RS04365.
- 1,2-Diacyl-sn-glycerol (dihexadec-9-enoyl, n-C16:1) + ATP → ADP + H+ + 1,2-dihexadec-9-enoyl-sn-glycerol 3-phosphate in the cytoplasm. diacylglycerol kinase (n-C16:1) (EC 2.7.1.107), encoded by WP_001279224.1 or AYS30_RS04365.
- CTP + H+ + 1,2-dihexadec-9-enoyl-sn-glycerol 3-phosphate → CDP-1,2-dihexadec-9-enoylglycerol + Diphosphate in the cytoplasm. CDP-diacylglycerol synthetase (n-C16:1) (EC 2.7.7.41), encoded by WP_000656952.1 or AYS30_RS01590.
- CDP-1,2-dihexadec-9-enoylglycerol + H2O → CMP + 2 H+ + 1,2-dihexadec-9-enoyl-sn-glycerol 3-phosphate in the cytoplasm. CDP-Diacylglycerol pyrophostatase (n-C16:1) (EC 3.6.1.26), encoded by AYS30_RS05275.
- CDP-1,2-dihexadec-9-enoylglycerol + Glycerol 3-phosphate → CMP + H+ + Phosphatidylglycerophosphate (dihexadec-9-enoyl, n-C16:1) in the cytoplasm. Phosphatidylglycerol synthase (n-C16:1) (EC 2.7.8.5), encoded by WP_001892128.1 or AYS30_RS02650.
- H2O + Phosphatidylglycerophosphate (dihexadec-9-enoyl, n-C16:1) → Phosphatidylglycerol (dihexadec-9-enoyl, n-C16:1) + phosphate in the cytoplasm. phosphatidylglycerol phosphate phosphatase (n-C16:1) (EC 3.1.3.27), encoded by WP_000357235.1 or AYS30_RS04615.
- CDP-1,2-dihexadec-9-enoylglycerol + L-serine → CMP + H+ + phosphatidylserine (dihexadec-9-enoyl, n-C16:1) in the cytoplasm. Phosphatidylserine syntase (n-C16:1) (EC 2.7.8.8), encoded by WP_001122196.1 or AYS30_RS02380.
- H+ + phosphatidylserine (dihexadec-9-enoyl, n-C16:1) → CO2 + phosphatidylethanolamine (dihexadec-9enoyl, n-C16:1) in the cytoplasm. Phosphatidylserine decarboxylase (n-C16:1) (EC 4.1.1.65), encoded by WP_000226188.1.
- 1,2-Diacyl-sn-glycerol (dioctadecanoyl, n-C18:0) + ATP → ADP + H+ + 1,2-dioctadecanoyl-sn-glycerol 3-phosphate in the cytoplasm. diacylglycerol kinase (n-C18:0) (EC 2.7.1.107), encoded by AYS30_RS04365 or WP_001279224.1.
- 1,2-Diacyl-sn-glycerol (dioctadec-11-enoyl, n-C18:1) + ATP → ADP + H+ + 1,2-dioctadec-11-enoyl-sn-glycerol 3-phosphate in the cytoplasm. diacylglycerol kinase (n-C18:1) (EC 2.7.1.107), encoded by WP_001279224.1 or AYS30_RS04365.
- CTP + H+ + 1,2-dioctadec-11-enoyl-sn-glycerol 3-phosphate → CDP-1,2-dioctadec-11-enoylglycerol + Diphosphate in the cytoplasm. CDP-diacylglycerol synthetase (n-C18:1) (EC 2.7.7.41), encoded by AYS30_RS01590 or WP_000656952.1.
- CDP-1,2-dioctadec-11-enoylglycerol + H2O → CMP + 2 H+ + 1,2-dioctadec-11-enoyl-sn-glycerol 3-phosphate in the cytoplasm. CDP-Diacylglycerol pyrophostatase (n-C18:1) (EC 3.6.1.26), encoded by AYS30_RS05275.
- CDP-1,2-dioctadec-11-enoylglycerol + Glycerol 3-phosphate → CMP + H+ + Phosphatidylglycerophosphate (dioctadec-11-enoyl, n-C18:1) in the cytoplasm. Phosphatidylglycerol synthase (n-C18:1) (EC 2.7.8.5), encoded by WP_001892128.1 or AYS30_RS02650.
- H2O + Phosphatidylglycerophosphate (dioctadec-11-enoyl, n-C18:1) → Phosphatidylglycerol (dioctadec-11-enoyl, n-C18:1) + phosphate in the cytoplasm. phosphatidylglycerol phosphate phosphatase (n-C18:1) (EC 3.1.3.27), encoded by AYS30_RS04615 or WP_000357235.1.
- CDP-1,2-dioctadec-11-enoylglycerol + L-serine → CMP + H+ + phosphatidylserine (dioctadec-11-enoyl, n-C18:1) in the cytoplasm. Phosphatidylserine syntase (n-C18:1) (EC 2.7.8.8), encoded by AYS30_RS02380 or WP_001122196.1.
- H+ + phosphatidylserine (dioctadec-11-enoyl, n-C18:1) → CO2 + phosphatidylethanolamine (dioctadec-11-enoyl, n-C18:1) in the cytoplasm. Phosphatidylserine decarboxylase (n-C18:1) (EC 4.1.1.65), encoded by WP_000226188.1.
- (2-Aminoethyl)phosphonate + CTP + H+ → CMP-2-aminoethylphosphonate + Diphosphate in the cytoplasm. Ethanolamine-Phosphate Cytidylyltransferase (EC 2.7.7.14), encoded by AYS30_RS07565.
- Dodecanoyl-ACP (n-C12:0ACP) + Glycerol 3-phosphate → 1-acyl-sn-glycerol 3-phosphate(2-) + acyl carrier protein in the cytoplasm. glycerol-3-phosphate acyltransferase (C12:0) (EC 2.3.1.15), encoded by WP_001892532.1 or (AYS30_RS08150 and AYS30_RS01520).
- 1-acyl-sn-glycerol 3-phosphate(2-) + Dodecanoyl-ACP (n-C12:0ACP) → acyl carrier protein + 1,2-didodecanoyl-sn-glycerol 3-phosphate in the cytoplasm. 1-tetradecanoyl-sn-glycerol 3-phosphate O-acyltransferase (n-C12:0) (EC 2.3.1.51), encoded by AYS30_RS07620 or WP_000841245.1.
- Glycerol 3-phosphate + Myristoyl-ACP (n-C14:0ACP) → 1-tetradecanoyl-sn-glycerol 3-phosphate + acyl carrier protein in the cytoplasm. glycerol-3-phosphate acyltransferase (C14:0) (EC 2.3.1.15), encoded by WP_001892532.1 or (AYS30_RS08150 and AYS30_RS01520).
- 1-tetradecanoyl-sn-glycerol 3-phosphate + Myristoyl-ACP (n-C14:0ACP) → acyl carrier protein + 1,2-ditetradecanoyl-sn-glycerol 3-phosphate in the cytoplasm. 1-tetradecanoyl-sn-glycerol 3-phosphate O-acyltransferase (n-C14:0) (EC 2.3.1.51), encoded by AYS30_RS07620 or WP_000841245.1.
- Glycerol 3-phosphate + cis-tetradec-7-enoyl-[acyl-carrier protein] (n-C14:1) → 1-tetradec-7-enoyl-sn-glycerol 3-phosphate + acyl carrier protein in the cytoplasm. glycerol-3-phosphate acyltransferase (C14:1) (EC 2.3.1.15), encoded by WP_001892532.1 or (AYS30_RS08150 and AYS30_RS01520).
- 1-tetradec-7-enoyl-sn-glycerol 3-phosphate + cis-tetradec-7-enoyl-[acyl-carrier protein] (n-C14:1) → acyl carrier protein + 1,2-ditetradec-7-enoyl-sn-glycerol 3-phosphate in the cytoplasm. 1-tetradec-7-enoyl-sn-glycerol 3-phosphate O-acyltransferase (n-C14:1) (EC 2.3.1.51), encoded by WP_000841245.1 or AYS30_RS07620.
- Glycerol 3-phosphate + Palmitoyl-ACP (n-C16:0ACP) → 1-hexadecanoyl-sn-glycerol 3-phosphate + acyl carrier protein in the cytoplasm. glycerol-3-phosphate acyltransferase (C16:0) (EC 2.3.1.15), encoded by WP_001892532.1 or (AYS30_RS01520 and AYS30_RS08150).
- 1-hexadecanoyl-sn-glycerol 3-phosphate + Palmitoyl-ACP (n-C16:0ACP) → acyl carrier protein + 1,2-dihexadecanoyl-sn-glycerol 3-phosphate in the cytoplasm. 1-hexadecanoyl-sn-glycerol 3-phosphate O-acyltransferase (n-C16:0) (EC 2.3.1.51), encoded by AYS30_RS07620 or WP_000841245.1.
- Glycerol 3-phosphate + cis-hexadec-9-enoyl-[acyl-carrier protein] (n-C16:1) → 1-hexadec-9-enoyl-sn-glycerol 3-phosphate + acyl carrier protein in the cytoplasm. glycerol-3-phosphate acyltransferase (C16:1) (EC 2.3.1.15), encoded by WP_001892532.1 or (AYS30_RS08150 and AYS30_RS01520).
- 1-hexadec-9-enoyl-sn-glycerol 3-phosphate + cis-hexadec-9-enoyl-[acyl-carrier protein] (n-C16:1) → acyl carrier protein + 1,2-dihexadec-9-enoyl-sn-glycerol 3-phosphate in the cytoplasm. 1-hexadec-7-enoyl-sn-glycerol 3-phosphate O-acyltransferase (n-C16:1) (EC 2.3.1.51), encoded by AYS30_RS07620 or WP_000841245.1.
- Glycerol 3-phosphate + Octadecanoyl-ACP (n-C18:0ACP) → 1-octadecanoyl-sn-glycerol 3-phosphate + acyl carrier protein in the cytoplasm. glycerol-3-phosphate acyltransferase (C18:0) (EC 2.3.1.15), encoded by WP_001892532.1 or (AYS30_RS08150 and AYS30_RS01520).
- 1-octadecanoyl-sn-glycerol 3-phosphate + Octadecanoyl-ACP (n-C18:0ACP) → acyl carrier protein + 1,2-dioctadecanoyl-sn-glycerol 3-phosphate in the cytoplasm. 1-octadecanoyl-sn-glycerol 3-phosphate O-acyltransferase (n-C18:0) (EC 2.3.1.51), encoded by WP_000841245.1 or AYS30_RS07620.
- Glycerol 3-phosphate + cis-octadec-11-enoyl-[acyl-carrier protein] (n-C18:1) → 1-octadec-11-enoyl-sn-glycerol 3-phosphate + acyl carrier protein in the cytoplasm. glycerol-3-phosphate acyltransferase (C18:1) (EC 2.3.1.15), encoded by WP_001892532.1 or (AYS30_RS01520 and AYS30_RS08150).
- 1-octadec-11-enoyl-sn-glycerol 3-phosphate + cis-octadec-11-enoyl-[acyl-carrier protein] (n-C18:1) → acyl carrier protein + 1,2-dioctadec-11-enoyl-sn-glycerol 3-phosphate in the cytoplasm. 1-octadec-7-enoyl-sn-glycerol 3-phosphate O-acyltransferase (n-C18:1) (EC 2.3.1.51), encoded by WP_000841245.1 or AYS30_RS07620.
- Glycerol 3-phosphate + NAD+ ⇌ Dihydroxyacetone phosphate + H+ + NADH in the cytoplasm. Glycerol-3-Phosphate Dehydrogenase (NAD) (EC 1.1.1.94), encoded by AYS30_RS05735 or AYS30_RS05735.
- Glycerol 3-phosphate + NADP+ → Dihydroxyacetone phosphate + H+ + NADPH in the cytoplasm. glycerol-3-phosphate dehydrogenase (NADP) (EC 1.1.1.94), encoded by AYS30_RS05735 or AYS30_RS05735.
- cholesterol + Phosphatidylcholine → lysophosphatidylcholine + cholesterol ester in the cytoplasm. Phosphatidylcholine:Sterol O-Acyltransferase (EC 2.3.1.43), encoded by WP_000491956.1 or AYS30_RS03395.
- 2-Acyl-Sn-Glycero-3-Phosphocholine ⇌ lysophosphatidylcholine in the cytoplasm. Lysolecithin 2,3-acylmutase, encoded by AYS30_RS07265 or WP_000688439.1 or AYS30_RS00920.
- 1,2-Dianteisoheptadecanoyl-sn-glycerol + ATP → ADP + H+ + 1,2-dianteisoheptadecanoyl-sn-glycerol 3-phosphate (14-methyl-hexadecanoyl, anteiso-C17) in the cytoplasm. anteisoheptadecanoyl-Diacylglycerol kinase (EC 2.7.1.107), encoded by WP_001279224.1 or AYS30_RS04365.
- 1,2-Dianteisopentadecanoyl-sn-glycerol + ATP → ADP + H+ + 1,2-dianteisopentadecanoyl-sn-glycerol 3-phosphate (12-methyl-tetradecanoyl, anteiso-C15) in the cytoplasm. anteisopentadecanoyl-Diacylglycerol kinase (EC 2.7.1.107), encoded by WP_001279224.1 or AYS30_RS04365.
- 1,2-Diisoheptadecanoyl-sn-glycerol + ATP → ADP + H+ + 1,2-diisoheptadecanoyl-sn-glycerol 3-phosphate (15-methyl-hexadecanoyl, iso-C17) in the cytoplasm. isoheptadecanoyl-Diacylglycerol kinase (EC 2.7.1.107), encoded by WP_001279224.1 or AYS30_RS04365.
- 1,2-Diisohexadecanoyl-sn-glycerol + ATP → ADP + H+ + 1,2-diisohexadecanoyl-sn-glycerol 3-phosphate (14-methyl-pentadecanoyl, iso-C16) in the cytoplasm. isohexadecanoyl-Diacylglycerol kinase (EC 2.7.1.107), encoded by AYS30_RS04365 or WP_001279224.1.
- 1,2-Diisopentadecanoyl-sn-glycerol + ATP → ADP + H+ + 1,2-diisopentadecanoyl-sn-glycerol 3-phosphate (13-methyl-tetradecanoyl, iso-C15) in the cytoplasm. isopentadecanoyl-Diacylglycerol kinase (EC 2.7.1.107), encoded by AYS30_RS04365 or WP_001279224.1.
- 1,2-Diisotetradecanoyl-sn-glycerol + ATP → ADP + H+ + 1,2-diisotetradecanoyl-sn-glycerol 3-phosphate (12-methyl-tridecanoyl, iso-C14) in the cytoplasm. isotetradecanoyl-Diacylglycerol kinase (EC 2.7.1.107), encoded by WP_001279224.1 or AYS30_RS04365.
- N-methylethanolaminium phosphate(1-) + CTP + H+ ⇌ CDP-N-methylethanolamine + Diphosphate in the cytoplasm. CTP:N-methylethanolamine-phosphate cytidylyltransferase, encoded by AYS30_RS02635.
- CTP + O-phosphonatoethanaminium(1-) + H+ → CDP-ethanolamine(1-) + Diphosphate in the cytoplasm. Phosphoethanolamine Cytidyltransferase (EC 2.7.7.14), encoded by AYS30_RS07565.
- 1-alkyl 2-acylglycerol + CDP-ethanolamine(1-) + H+ → 1-alkyl 2-acylglycerol 3-phosphoethanolamine + CMP + H2O in the cytoplasm. Alkyl Acylglycerol Phosphoethanolamine Transferase, encoded by AYS30_RS02860 or WP_000967099.1.

Genes: WP_001199012.1, AYS30_RS00990, AYS30_RS07620, WP_000841245.1, AYS30_RS02860, WP_000967099.1, WP_000992398.1, AYS30_RS05275, AYS30_RS03500, AYS30_RS08320, AYS30_RS01465, WP_001279224.1, AYS30_RS04365, AYS30_RS01590, WP_000656952.1, AYS30_RS07565, WP_001892532.1, AYS30_RS08150, AYS30_RS01520, AYS30_RS05735, WP_000491956.1, AYS30_RS03395, AYS30_RS07265, WP_000688439.1, AYS30_RS00920, AYS30_RS02635, WP_000357235.1, AYS30_RS04615, WP_001892128.1, AYS30_RS02650, WP_000226188.1, WP_001122196.1, AYS30_RS02380

Subsystem: Glycerophospholipid metabolism